Amino sugar and nucleotide sugar metabolism in Candidatus Portiera aleyrodidarum BT-QVLC
Subsystem of Path2Models BMID000000142497, a genome-scale metabolic model of Candidatus Portiera aleyrodidarum BT-QVLC. It holds 2 reactions and 1 gene.
The model assigns no subsystems; reactions are grouped by the KEGG pathway of their KEGG reaction, so a group may be only a fragment of its pathway. Arrows are two-way because the pipeline did not curate directions.

1. ATP:alpha-D-glucose 6-phosphotransferase, EC 2.7.1.1, 2.7.1.2
   H(+) + alpha-D-glucose 6-phosphate(2-) + ADP ⇌ ATP + alpha-D-glucose  (intracellular)
   Genes: PAQ_208
   KEGG R01786

2. Polyphosphate:D-glucose 6-phosphotransferase, EC 2.7.1.63
   an oligophosphate + alpha-D-glucose ⇌ an oligophosphate + alpha-D-glucose 6-phosphate(2-)  (intracellular)
   Genes: PAQ_208
   KEGG R02189